One subsystem of AGORA2 Lactobacillus jensenii SJ 7A US, a genome-scale metabolic model of Lactobacillus jensenii SJ 7A US, version 2.01: 22 reactions and 12 genes.
Reactions are grouped by the subsystem they have in other AGORA2 strains.

- 2 ATP + L-glutamine + H2O + Bicarbonate => 2 ADP + Carbamoyl phosphate + L-glutamate + 2 H+ + phosphate in the cytoplasm. Carbamoyl-Phosphate Synthase (Glutamine-Hydrolysing) (EC 6.3.5.5), encoded by 575607.3.772_1.peg or 575607.3.773_4.peg.
- L-aspartate + Carbamoyl phosphate => N-Carbamoyl-L-aspartate + H+ + phosphate in the cytoplasm. aspartate carbamoyltransferase (EC 2.1.3.2), no gene assigned.
- (S)-dihydroorotate + H2O <=> N-Carbamoyl-L-aspartate + H+ in the cytoplasm. Dihydroorotase (EC 3.5.2.3), no gene assigned.
- ATP + L-glutamine + H2O + UTP => ADP + CTP + L-glutamate + 2 H+ + phosphate in the cytoplasm. CTP Synthase (Glutamine) (EC 6.3.4.2), encoded by 575607.3.896_19.peg.
- (S)-dihydroorotate + Fumarate => Orotate + Succinate in the cytoplasm. Fumarate dependent DHORD (EC 1.3.98.1), no gene assigned.
- Orotate + 5-Phospho-alpha-D-ribose 1-diphosphate => Orotidine 5-phosphate + Diphosphate in the cytoplasm. Orotidine-5-phosphate pyrophosphate phosphoribosyltransferase (EC 2.4.2.10), no gene assigned.
- H+ + Orotidine 5-phosphate => CO2 + UMP in the cytoplasm. Orotidine-5-Phosphate Decarboxylase (EC 4.1.1.23), no gene assigned.
- ATP + Uridine => ADP + H+ + UMP in the cytoplasm. Uridine Kinase (ATP:Uridine) (EC 2.7.1.213, 2.7.1.48), encoded by HMPREF0527_RS01715 or WP_006585063.1.
- Cytidine + dCTP => CMP + dCDP + H+ in the cytoplasm. cytidine kinase (dCTP:Cytidine) (EC 2.7.1.48), encoded by HMPREF0527_RS01715.
- Cytidine + dUTP => CMP + dUDP + H+ in the cytoplasm. cytidine kinase (dUTP:Cytidine) (EC 2.7.1.48), encoded by HMPREF0527_RS01715.
- Cytidine + dATP => CMP + dADP + H+ in the cytoplasm. cytidine kinase (dATP:Cytidine) (EC 2.7.1.48), encoded by HMPREF0527_RS01715.
- Cytidine + dGTP => CMP + dGDP + H+ in the cytoplasm. cytidine kinase (dGTP:Cytidine) (EC 2.7.1.48), encoded by HMPREF0527_RS01715.
- Cytidine + dTTP => CMP + dTDP + H+ in the cytoplasm. cytidine kinase (dTTP:Cytidine) (EC 2.7.1.48), encoded by HMPREF0527_RS01715.
- GTP + Uridine => GDP + H+ + UMP in the cytoplasm. uridine kinase (GTP:Uridine) (EC 2.7.1.48), encoded by HMPREF0527_RS01715 or WP_006585063.1.
- ITP(3-) + Uridine => H+ + IDP(3-) + UMP in the cytoplasm. uridine kinase (ITP:Uridine) (EC 2.7.1.48), encoded by HMPREF0527_RS01715 or WP_006585063.1.
- Uridine + UTP => H+ + UDP + UMP in the cytoplasm. uridine kinase (UTP:Uridine) (EC 2.7.1.48), encoded by HMPREF0527_RS01715.
- dCTP + Uridine => dCDP + H+ + UMP in the cytoplasm. uridine kinase (dCTP:Uridine) (EC 2.7.1.48), encoded by HMPREF0527_RS01715.
- dUTP + Uridine => dUDP + H+ + UMP in the cytoplasm. uridine kinase (dUTP:Uridine) (EC 2.7.1.48), encoded by HMPREF0527_RS01715.
- dATP + Uridine => dADP + H+ + UMP in the cytoplasm. uridine kinase (dATP:Uridine) (EC 2.7.1.48), encoded by HMPREF0527_RS01715.
- dGTP + Uridine => dGDP + H+ + UMP in the cytoplasm. uridine kinase (dGTP:Uridine) (EC 2.7.1.48), encoded by HMPREF0527_RS01715.
- dTTP + Uridine => dTDP + H+ + UMP in the cytoplasm. uridine kinase (dTTP:Uridine) (EC 2.7.1.48), encoded by HMPREF0527_RS01715.
- alpha-D-Ribose 5-phosphate + uracil <=> H2O + Pseudouridine 5-phosphate in the cytoplasm. yUMP synthetase (EC 4.2.1.70), encoded by (HMPREF0527_RS04885 and HMPREF0527_RS00300) or (HMPREF0527_RS03700 and unknown gene and (HMPREF0527_RS01400 or HMPREF0527_RS02855) and unknown genes and (BUE77_RS05485 [WP_006584587.1] or HMPREF0527_RS03270)).

Genes: 575607.3.772_1.peg, 575607.3.773_4.peg, 575607.3.896_19.peg, HMPREF0527_RS01715, WP_006585063.1, HMPREF0527_RS04885, HMPREF0527_RS00300, HMPREF0527_RS03700, HMPREF0527_RS01400, HMPREF0527_RS02855, BUE77_RS05485, HMPREF0527_RS03270

Subsystem: Pyrimidine synthesis